Glyoxylate and dicarboxylate metabolism - Corynebacterium pseudotuberculosis 316
KEGG pathway cpg00630
Organism: Corynebacterium pseudotuberculosis 316 (Prokaryotes > Bacteria > Actinomycetota > Corynebacterium)
Derived from the reference map by orthology, which does not show that the pathway is active here.
Class: Metabolism > Carbohydrate metabolism

Propanoyl-CoA metabolism, propanoyl-CoA => succinyl-CoA (module M00741, complete in this genome)
1) Propanoyl-CoA => (S)-Methylmalonyl-CoA. ATP + Propanoyl-CoA + HCO3- <=> ADP + Orthophosphate + (S)-Methylmalonyl-CoA (R01859, EC 6.4.1.3). Catalysed by acetyl-CoA/propionyl-CoA/long-chain acyl-CoA carboxylase, biotin carboxylase, biotin carboxyl carrier protein: CP316_02550; propionyl-CoA/long-chain acyl-CoA carboxylase carboxyl transferase subunit: CP316_02595, CP316_02600; acyl-CoA carboxylase epsilon subunit: CP316_02590.
2) (S)-Methylmalonyl-CoA => (R)-Methylmalonyl-CoA. (R)-Methylmalonyl-CoA <=> (S)-Methylmalonyl-CoA (R02765, EC 5.1.99.1). Catalysed by methylmalonyl-CoA/ethylmalonyl-CoA epimerase: mce (CP316_04435).
3) (R)-Methylmalonyl-CoA <=> Succinyl-CoA (R00833, EC 5.4.99.2). Catalysed by methylmalonyl-CoA mutase: scpA (CP316_05530), CP316_05535.

Glyoxylate cycle (module M00012, partly present)
1) Acetyl-CoA + Oxaloacetate <=> Citrate. Citrate + CoA <=> Acetyl-CoA + H2O + Oxaloacetate (R00351, EC 2.3.3.1). Catalysed by citrate synthase: CP316_03170.
2) Citrate <=> cis-Aconitate. Citrate <=> cis-Aconitate + H2O (R01325, EC 4.2.1.3). Catalysed by aconitate hydratase A / 2-methylisocitrate dehydratase: acnA (CP316_05585).
3) cis-Aconitate <=> Isocitrate. Isocitrate <=> cis-Aconitate + H2O (R01900, EC 4.2.1.3). Catalysed by aconitate hydratase A / 2-methylisocitrate dehydratase: acnA.
4) Isocitrate => Glyoxylate. Reaction R00479. No gene is listed for this step.
5) Acetyl-CoA + Glyoxylate => (S)-Malate. Reaction R00472 or R00473 then R10612. No gene is listed for this step.
6) (S)-Malate <=> Oxaloacetate. (S)-Malate + NAD+ <=> Oxaloacetate + NADH + H+ (R00342, EC 1.1.1.37). Catalysed by malate dehydrogenase: CP316_08120.

Further reactions
* (2S)-Ethylmalonyl-CoA <=> (2R)-Ethylmalonyl-CoA (R09979, EC 5.1.99.1). Catalysed by methylmalonyl-CoA/ethylmalonyl-CoA epimerase: mce.
* 2-Phosphoglycolate => Glycolate. 2-Phosphoglycolate + H2O <=> Glycolate + Orthophosphate (R01334, EC 3.1.3.18). Catalysed by phosphoglycolate phosphatase: CP316_07620.
* Hydrogen peroxide => Oxygen. 2 Hydrogen peroxide <=> Oxygen + 2 H2O (R00009, EC 1.11.1.6). Catalysed by catalase: CP316_00985.
* Glycine => L-Serine. 5,10-Methylenetetrahydrofolate + Glycine + H2O <=> Tetrahydrofolate + L-Serine (R00945, EC 2.1.2.1). Catalysed by glycine hydroxymethyltransferase: CP316_03795.
* Glycine => Ammonia. Glycine + Tetrahydrofolate + NAD+ <=> 5,10-Methylenetetrahydrofolate + Ammonia + CO2 + NADH + H+ (R01221, EC 1.4.1.27). Catalysed by glycine cleavage system P protein (glycine dehydrogenase): gcvP (CP316_07405); dihydrolipoyl dehydrogenase: lpdA (CP316_01290); glycine cleavage system T protein (aminomethyltransferase): gcvT (CP316_07410); glycine cleavage system H protein: gcvH (CP316_07415).
* 2-Oxoglutarate + Glyoxylate => 2-Hydroxy-3-oxoadipate. 2-Hydroxy-3-oxoadipate + CO2 <=> 2-Oxoglutarate + Glyoxylate (R00474, EC 2.2.1.5). Catalysed by multifunctional 2-oxoglutarate metabolism enzyme: CP316_04150.
* L-Glutamate => L-Glutamine. ATP + L-Glutamate + Ammonia <=> ADP + Orthophosphate + L-Glutamine (R00253, EC 6.3.1.2). Catalysed by glutamine synthetase: glnA (CP316_07445), CP316_07565.
* D-Glycerate => 2-Phospho-D-glycerate. D-Glycerate + ATP <=> 2-Phospho-D-glycerate + ADP (R08572, EC 2.7.1.165). Catalysed by glycerate 2-kinase: CP316_06935.

Modules complete in this genome
* Propanoyl-CoA metabolism, propanoyl-CoA => succinyl-CoA (M00741)
* Glycine cleavage system (M00621)
